Transport, extracellular in Acinetobacter lwoffii WJ10621
Subsystem of panAcinetobacter_lwoffii (opencobra/cobratoolbox), a genome-scale metabolic model of Acinetobacter lwoffii WJ10621. It holds 152 reactions and 79 genes.

1. 1,2 diacylglycerol transport (extracellular to cytoplasm, n-C18:0)
   1,2-Diacyl-sn-glycerol (dioctadecanoyl, n-C18:0) [extracellular space] => 1,2-Diacyl-sn-glycerol (dioctadecanoyl, n-C18:0) [cytosol]

2. meso-2,6-Diaminoheptanedioate transport via proton symport, reversible
   meso-2,6-Diaminoheptanedioate [extracellular space] + H+ [extracellular space] <=> meso-2,6-Diaminoheptanedioate [cytosol] + H+ [cytosol]

3. 2-Demethylmenaquinone 8 uptake via ABC transporter
   2-Demethylmenaquinone 8 [extracellular space] + ATP [cytosol] + H2O [cytosol] => 2-Demethylmenaquinone 8 [cytosol] + ADP [cytosol] + H+ [cytosol] + phosphate [cytosol]

4. 2-Hydroxyphenylacetate transport in via proton symport reversible
   2-Hydroxyphenylacetate [extracellular space] + H+ [extracellular space] <=> 2-Hydroxyphenylacetate [cytosol] + H+ [cytosol]

5. 2-Oxobutanoate transport via proton symport, reversible
   2-Oxobutanoate [extracellular space] + H+ [extracellular space] <=> 2-Oxobutanoate [cytosol] + H+ [cytosol]

6. 3-Methyl-2-oxopentanoate transport via proton symport reversible
   3-methyl-2-oxopentanoate [extracellular space] + H+ [extracellular space] <=> 3-methyl-2-oxopentanoate [cytosol] + H+ [cytosol]

7. 4-aminobenzoic acid transport via proton symport
   4-Aminobenzoate [extracellular space] + H+ [extracellular space] => 4-Aminobenzoate [cytosol] + H+ [cytosol]

8. Acetoacetate Transport via Proton Symport
   Acetoacetate [extracellular space] + H+ [extracellular space] <=> Acetoacetate [cytosol] + H+ [cytosol]
   Genes: g.23426.CDS.1043

9. N-Acetyl-D-glucosamine transport via PEP:Pyr PTS
   N-acetyl-D-glucosamine [extracellular space] + Phosphoenolpyruvate [cytosol] => N-acetyl-D-glucosamine 6-phosphate(2-) [cytosol] + Pyruvate [cytosol]
   Genes: unknown gene and g.23426.CDS.1718 and g.23426.CDS.2648 and unknown gene

10. Acetate Reversible Transport via Proton Symport
   Acetate [extracellular space] + H+ [extracellular space] <=> Acetate [cytosol] + H+ [cytosol]

11. L-alanyl-L-aspartate transport via ABC system
   L-alanyl-L-aspartate [extracellular space] + ATP [cytosol] + H2O [cytosol] => ADP [cytosol] + L-alanyl-L-aspartate [cytosol] + H+ [cytosol] + phosphate [cytosol]
   Genes: (g.23426.CDS.2417 or g.23426.CDS.2431) or (g.23426.CDS.2327 or g.23426.CDS.2578)

12. L-alanyl-L-glutamine transport via ABC system
   L-alanyl-L-glutamine [extracellular space] + ATP [cytosol] + H2O [cytosol] => ADP [cytosol] + L-alanyl-L-glutamine [cytosol] + H+ [cytosol] + phosphate [cytosol]
   Genes: (g.23426.CDS.2417 or g.23426.CDS.2431) or (g.23426.CDS.2327 or g.23426.CDS.2578)

13. L-alanyl-L-glutamate transport via ABC system
   L-alanyl-L-glutamate [extracellular space] + ATP [cytosol] + H2O [cytosol] => ADP [cytosol] + L-alanyl-L-glutamate [cytosol] + H+ [cytosol] + phosphate [cytosol]
   Genes: (g.23426.CDS.2431 or g.23426.CDS.2417) or (g.23426.CDS.2578 or g.23426.CDS.2327)

14. L-alanylglycine transport via ABC system
   L-alanylglycine [extracellular space] + ATP [cytosol] + H2O [cytosol] => ADP [cytosol] + L-alanylglycine [cytosol] + H+ [cytosol] + phosphate [cytosol]
   Genes: (g.23426.CDS.2431 or g.23426.CDS.2417) or (g.23426.CDS.2327 or g.23426.CDS.2578)

15. L-alanyl-L-histidine transport via ABC system
   L-alanyl-L-histidine [extracellular space] + ATP [cytosol] + H2O [cytosol] => ADP [cytosol] + L-alanyl-L-histidine [cytosol] + H+ [cytosol] + phosphate [cytosol]
   Genes: (g.23426.CDS.2431 or g.23426.CDS.2417) or (g.23426.CDS.2327 or g.23426.CDS.2578)

16. L-alanyl-L-leucine transport via ABC system
   L-alanyl-L-leucine [extracellular space] + ATP [cytosol] + H2O [cytosol] => ADP [cytosol] + L-alanyl-L-leucine [cytosol] + H+ [cytosol] + phosphate [cytosol]
   Genes: (g.23426.CDS.2431 or g.23426.CDS.2417) or (g.23426.CDS.2327 or g.23426.CDS.2578)

17. L-alanyl-L-threonine transport via ABC system
   L-alanyl-L-threonine [extracellular space] + ATP [cytosol] + H2O [cytosol] => ADP [cytosol] + L-alanyl-L-threonine [cytosol] + H+ [cytosol] + phosphate [cytosol]
   Genes: (g.23426.CDS.2417 or g.23426.CDS.2431) or (g.23426.CDS.2327 or g.23426.CDS.2578)

18. L-Alanine Reversible Transport via Proton Symport
   L-alanine [extracellular space] + H+ [extracellular space] <=> L-alanine [cytosol] + H+ [cytosol]

19. Alanine-Sodium symporter
   L-alanine [extracellular space] + Sodium [extracellular space] <=> L-alanine [cytosol] + Sodium [cytosol]
   Genes: g.23426.CDS.2367

20. arbutin transport via PEP:Pyr PTS
   Arbutin [extracellular space] + Phosphoenolpyruvate [cytosol] => Arbutin 6-phosphate [cytosol] + Pyruvate [cytosol]
   Genes: unknown gene and g.23426.CDS.2648 and unknown gene and g.23426.CDS.1718 and unknown gene

21. L arginine transport in via proton symport
   L-arginine [extracellular space] + H+ [extracellular space] => L-arginine [cytosol] + H+ [cytosol]
   Genes: g.23426.CDS.746

22. L-asparagine reversible transport via proton symport
   L-asparagine [extracellular space] + H+ [extracellular space] <=> L-asparagine [cytosol] + H+ [cytosol]

23. L-aspartate transport via ABC system, EC 3.6.3.21
   L-aspartate [extracellular space] + ATP [cytosol] + H2O [cytosol] => ADP [cytosol] + L-aspartate [cytosol] + H+ [cytosol] + phosphate [cytosol]
   Genes: g.23426.CDS.1364 and g.23426.CDS.1452 and g.23426.CDS.1554 and g.23426.CDS.1400

24. L-aspartate reversible transport via proton symport
   L-aspartate [extracellular space] + H+ [extracellular space] <=> L-aspartate [cytosol] + H+ [cytosol]

25. Transport of (R)-3-hydroxybutanoate [extraorganism-cytosol](passive)
   (R)-3-hydroxybutyrate [extracellular space] <=> (R)-3-hydroxybutyrate [cytosol]
   Genes: g.23426.CDS.1173

26. butanesulfonate transport via ABC system
   ATP [cytosol] + butanesulfonate [extracellular space] + H2O [cytosol] => ADP [cytosol] + butanesulfonate [cytosol] + H+ [cytosol] + phosphate [cytosol]
   Genes: (g.23426.CDS.1967 or g.23426.CDS.1945) and (g.23426.CDS.453 or g.23426.CDS.2264) and g.23426.CDS.2596

27. Butyrate transport via proton symport
   Butyrate [extracellular space] + H+ [extracellular space] => Butyrate [cytosol] + H+ [cytosol]
   Genes: g.23426.CDS.1043

28. Calcium transport via proton antiport, irreversible
   calcium(2+) [extracellular space] + H+ [cytosol] => calcium(2+) [cytosol] + H+ [extracellular space]
   Genes: unknown gene

29. cadmium transport out via ABC system, EC 3.6.3.3, 3.6.3.46
   ATP [cytosol] + Cadmium [cytosol] + H2O [cytosol] => ADP [cytosol] + Cadmium [extracellular space] + H+ [cytosol] + phosphate [cytosol]
   Genes: g.23426.CDS.2846

30. cadmium transport out via antiport, reversible
   Cadmium [cytosol] + H+ [extracellular space] + potassium [extracellular space] <=> Cadmium [extracellular space] + H+ [cytosol] + potassium [cytosol]
   Genes: g.23426.CDS.316 or g.23426.CDS.1545

31. potassium transport via uniport reversible (facilitated diffusion)
   potassium [extracellular space] <=> potassium [cytosol]
   Genes: g.23426.CDS.1221

32. potassium proton antiporter irreversible
   H+ [extracellular space] + potassium [cytosol] => H+ [cytosol] + potassium [extracellular space]
   Genes: g.23426.CDS.697 or g.23426.CDS.105

33. Zinc transport out via antiport
   H+ [extracellular space] + potassium [extracellular space] + Zinc [cytosol] <=> H+ [cytosol] + potassium [cytosol] + Zinc [extracellular space]
   Genes: g.23426.CDS.316 or g.23426.CDS.1545

34. zinc transport via ABC system, EC 3.6.3.5
   ATP [cytosol] + H2O [cytosol] + Zinc [extracellular space] => ADP [cytosol] + H+ [cytosol] + phosphate [cytosol] + Zinc [cytosol]
   Genes: g.23426.CDS.2956 and g.23426.CDS.2980 and g.23426.CDS.3022

35. L-cysteinylglycine transport via ABC system
   ATP [cytosol] + L-cysteinylglycine [extracellular space] + H2O [cytosol] => ADP [cytosol] + L-cysteinylglycine [cytosol] + H+ [cytosol] + phosphate [cytosol]
   Genes: (g.23426.CDS.2431 or g.23426.CDS.2417) or (g.23426.CDS.2578 or g.23426.CDS.2327)

36. choline transport via proton symport, reversible
   Choline [extracellular space] + H+ [extracellular space] <=> Choline [cytosol] + H+ [cytosol]
   Genes: g.23426.CDS.372

37. CO2 Transporter via Diffusion
   CO2 [extracellular space] <=> CO2 [cytosol]
   Genes: unknown gene

38. cobalt transport in/out via permease (no H+)
   Co2+ [cytosol] <=> Co2+ [extracellular space]
   Genes: g.23426.CDS.1670

39. cytosine transport in via proton symport
   cytosine [extracellular space] + H+ [extracellular space] => cytosine [cytosol] + H+ [cytosol]

40. L-cysteine reversible transport via proton symport
   L-cysteine [extracellular space] + H+ [extracellular space] <=> L-cysteine [cytosol] + H+ [cytosol]

41. Cytidine Transport in via Proton Symport, Reversible
   Cytidine [extracellular space] + H+ [extracellular space] <=> Cytidine [cytosol] + H+ [cytosol]

42. deoxyadenosine transport in via proton symport reversible
   2-deoxyadenosine [extracellular space] + H+ [extracellular space] <=> 2-deoxyadenosine [cytosol] + H+ [cytosol]

43. D-Alanine Transport via Proton Symport
   D-alanine [extracellular space] + H+ [extracellular space] <=> D-alanine [cytosol] + H+ [cytosol]
   Genes: (g.23426.CDS.1751 or g.23426.CDS.2145) or (unknown gene and (g.23426.CDS.1751 or g.23426.CDS.2145))

44. d_Serine transport via proton symport
   H+ [extracellular space] + D-serine [extracellular space] <=> H+ [cytosol] + D-serine [cytosol]
   Genes: g.23426.CDS.2145 or g.23426.CDS.1751

45. D-Lactate Transport via Proton Symport
   H+ [extracellular space] + D-lactate [extracellular space] <=> H+ [cytosol] + D-lactate [cytosol]

46. Ethanolamine transport in via proton symport
   Ethanolamine [extracellular space] + H+ [extracellular space] => Ethanolamine [cytosol] + H+ [cytosol]
   Genes: g.23426.CDS.523

47. ethanesulfonate transport via ABC system
   ATP [cytosol] + ethanesulfonate [extracellular space] + H2O [cytosol] => ADP [cytosol] + ethanesulfonate [cytosol] + H+ [cytosol] + phosphate [cytosol]
   Genes: g.23426.CDS.2596 and (g.23426.CDS.2264 or g.23426.CDS.453) and (g.23426.CDS.1967 or g.23426.CDS.1945)

48. iron (II) transport via ABC system
   ATP [cytosol] + Fe2+ [extracellular space] + H2O [cytosol] => ADP [cytosol] + Fe2+ [cytosol] + H+ [cytosol] + phosphate [cytosol]
   Genes: g.23426.CDS.1299

49. iron (III) transport via ABC system, EC 3.6.3.30
   ATP [cytosol] + Fe3+ [extracellular space] + H2O [cytosol] => ADP [cytosol] + Fe3+ [cytosol] + H+ [cytosol] + phosphate [cytosol]
   Genes: unknown gene

50. formate transport via diffusion
   Formate [extracellular space] <=> Formate [cytosol]

51. D-fructose transport via PEP:Pyr PTS
   D-Fructose [extracellular space] + Phosphoenolpyruvate [cytosol] => D-Fructose 1-phosphate [cytosol] + Pyruvate [cytosol]
   Genes: g.23426.CDS.1718 and g.23426.CDS.2433 and g.23426.CDS.2433 and g.23426.CDS.2648 and g.23426.CDS.2648

52. Galactitol transport via PEP:Pyr PTS
   galactitol [extracellular space] + Phosphoenolpyruvate [cytosol] => Galactitol 1-phosphate [cytosol] + Pyruvate [cytosol]
   Genes: g.23426.CDS.1718 and g.23426.CDS.2648 and unknown genes

53. D-glucosamine transport via PEP:Pyr PTS
   D-Glucosamine [extracellular space] + Phosphoenolpyruvate [cytosol] => D-Glucosamine 6-phosphate [cytosol] + Pyruvate [cytosol]
   Genes: g.23426.CDS.2648 and g.23426.CDS.1718

54. Glycoaldehydye reversible transport
   glycolaldehyde [extracellular space] <=> glycolaldehyde [cytosol]

55. D-glucose transport via PEP:Pyr PTS
   D-glucose [extracellular space] + Phosphoenolpyruvate [cytosol] => D-Glucose 6-phosphate [cytosol] + Pyruvate [cytosol]
   Genes: unknown genes and g.23426.CDS.1718 and g.23426.CDS.2648

56. L-glutamine reversible transport via proton symport
   L-glutamine [extracellular space] + H+ [extracellular space] <=> L-glutamine [cytosol] + H+ [cytosol]

57. L-glutamate transport via ABC system, EC 3.6.3.21
   ATP [cytosol] + L-glutamate [extracellular space] + H2O [cytosol] => ADP [cytosol] + L-glutamate [cytosol] + H+ [cytosol] + phosphate [cytosol]
   Genes: g.23426.CDS.1364 and g.23426.CDS.1400 and g.23426.CDS.1554 and g.23426.CDS.1452

58. L-glutamate transport via proton symport, reversible
   L-glutamate [extracellular space] + H+ [extracellular space] <=> L-glutamate [cytosol] + H+ [cytosol]
   Genes: g.23426.CDS.2326

59. Na+/glutamate symport (reversible)
   L-glutamate [extracellular space] + Sodium [extracellular space] <=> L-glutamate [cytosol] + Sodium [cytosol]
   Genes: g.23426.CDS.2326 or g.23426.CDS.585 or g.23426.CDS.2211

60. Glycyl-L-asparagine transport via ABC system
   ATP [cytosol] + Glycyl-L-asparagine [extracellular space] + H2O [cytosol] => ADP [cytosol] + Glycyl-L-asparagine [cytosol] + H+ [cytosol] + phosphate [cytosol]
   Genes: (g.23426.CDS.2431 or g.23426.CDS.2417) or (g.23426.CDS.2327 or g.23426.CDS.2578)

61. Glycyl-L-aspartate transport via ABC system
   ATP [cytosol] + Glycyl-L-aspartate [extracellular space] + H2O [cytosol] => ADP [cytosol] + Glycyl-L-aspartate [cytosol] + H+ [cytosol] + phosphate [cytosol]
   Genes: (g.23426.CDS.2417 or g.23426.CDS.2431) or (g.23426.CDS.2578 or g.23426.CDS.2327)

62. glycolate transport via proton symport, reversible
   glycolate [extracellular space] + H+ [extracellular space] <=> glycolate [cytosol] + H+ [cytosol]

63. Gly-Cys ABC transporter
   ATP [cytosol] + Gly-Cys [extracellular space] + H2O [cytosol] => ADP [cytosol] + Gly-Cys [cytosol] + H+ [cytosol] + phosphate [cytosol]
   Genes: (g.23426.CDS.2431 or g.23426.CDS.2417) or (g.23426.CDS.2578 or g.23426.CDS.2327)

64. Glycerol Transport via Channel
   Glycerol [cytosol] <=> Glycerol [extracellular space]

65. Glycyl-L-glutamine transport via ABC system
   ATP [cytosol] + Glycyl-L-glutamine [extracellular space] + H2O [cytosol] => ADP [cytosol] + Glycyl-L-glutamine [cytosol] + H+ [cytosol] + phosphate [cytosol]
   Genes: (g.23426.CDS.2417 or g.23426.CDS.2431) or (g.23426.CDS.2578 or g.23426.CDS.2327)

66. Glycyl-L-glutamate transport via ABC system
   ATP [cytosol] + Glycyl-L-glutamate [extracellular space] + H2O [cytosol] => ADP [cytosol] + Glycyl-L-glutamate [cytosol] + H+ [cytosol] + phosphate [cytosol]
   Genes: (g.23426.CDS.2417 or g.23426.CDS.2431) or (g.23426.CDS.2327 or g.23426.CDS.2578)

67. Transport of Glycylleucine by the Apical Pept1 Amino Acid Transporters
   Glycylleucine [extracellular space] + H+ [extracellular space] => Glycylleucine [cytosol] + H+ [cytosol]
   Genes: (g.23426.CDS.2431 or g.23426.CDS.2417) or (g.23426.CDS.2578 or g.23426.CDS.2327)

68. Glycyl-L-methionine transport via ABC system
   ATP [cytosol] + Glycyl-L-methionine [extracellular space] + H2O [cytosol] => ADP [cytosol] + Glycyl-L-methionine [cytosol] + H+ [cytosol] + phosphate [cytosol]
   Genes: (g.23426.CDS.2431 or g.23426.CDS.2417) or (g.23426.CDS.2578 or g.23426.CDS.2327)

69. Glycyl-L-phenylalanine transport via ABC system
   ATP [cytosol] + Glycylphenylalanine [extracellular space] + H2O [cytosol] => ADP [cytosol] + Glycylphenylalanine [cytosol] + H+ [cytosol] + phosphate [cytosol]
   Genes: (g.23426.CDS.2417 or g.23426.CDS.2431) or (g.23426.CDS.2578 or g.23426.CDS.2327)

70. Glycyl-L-proline transport via ABC system
   ATP [cytosol] + Glycylproline [extracellular space] + H2O [cytosol] => ADP [cytosol] + Glycylproline [cytosol] + H+ [cytosol] + phosphate [cytosol]
   Genes: (g.23426.CDS.2431 or g.23426.CDS.2417) or (g.23426.CDS.2578 or g.23426.CDS.2327)

71. Glycyl-L-tyrosine transport via ABC system
   ATP [cytosol] + Glycyl-L-tyrosine [extracellular space] + H2O [cytosol] => ADP [cytosol] + Glycyl-L-tyrosine [cytosol] + H+ [cytosol] + phosphate [cytosol]
   Genes: (g.23426.CDS.2417 or g.23426.CDS.2431) or (g.23426.CDS.2327 or g.23426.CDS.2578)

72. Glycine Reversible Transport via Proton Symport
   Glycine [extracellular space] + H+ [extracellular space] <=> Glycine [cytosol] + H+ [cytosol]
   Genes: g.23426.CDS.1751 or g.23426.CDS.2145

73. glutathione transport
   Reduced glutathione [extracellular space] => Reduced glutathione [cytosol]

74. Transport of Guanine
   Guanine [extracellular space] <=> Guanine [cytosol]

75. guanine transport in via proton symport
   Guanine [extracellular space] + H+ [extracellular space] => Guanine [cytosol] + H+ [cytosol]

76. H2O Transport via Diffusion
   H2O [extracellular space] <=> H2O [cytosol]
   Genes: unknown gene

77. h2s transport (diffusion)
   Hydrogen sulfide [extracellular space] <=> Hydrogen sulfide [cytosol]

78. Heme transport via ABC system, EC 3.6.3.41
   ATP [cytosol] + H2O [cytosol] + Protoheme [extracellular space] => ADP [cytosol] + H+ [cytosol] + Protoheme [cytosol] + phosphate [cytosol]

79. hexanesulfonate transport via ABC system
   ATP [cytosol] + H2O [cytosol] + hexanesulfonate [extracellular space] => ADP [cytosol] + H+ [cytosol] + hexanesulfonate [cytosol] + phosphate [cytosol]
   Genes: (g.23426.CDS.2264 or g.23426.CDS.453) and g.23426.CDS.2596 and (g.23426.CDS.1945 or g.23426.CDS.1967)

80. Mercury (Hg+2) ABC transporter
   ATP [cytosol] + H2O [cytosol] + Hg2+ [cytosol] => ADP [cytosol] + H+ [cytosol] + Hg2+ [extracellular space] + phosphate [cytosol]
   Genes: g.23426.CDS.2846

81. L-histidine reversible transport via proton symport
   H+ [extracellular space] + L-histidine [extracellular space] <=> H+ [cytosol] + L-histidine [cytosol]

82. Hypoxanthine transport irreversible
   Hypoxanthine [extracellular space] => Hypoxanthine [cytosol]
   Genes: g.23426.CDS.1821

83. L-isoleucine reversible transport via proton symport
   H+ [extracellular space] + L-isoleucine [extracellular space] <=> H+ [cytosol] + L-isoleucine [cytosol]
   Genes: g.23426.CDS.565

84. isethionate transport via ABC system
   ATP [cytosol] + H2O [cytosol] + Isethionic acid [extracellular space] => ADP [cytosol] + H+ [cytosol] + Isethionic acid [cytosol] + phosphate [cytosol]
   Genes: (g.23426.CDS.2264 or g.23426.CDS.453) and g.23426.CDS.2596 and (g.23426.CDS.1945 or g.23426.CDS.1967)

85. L-cysteate transport via ABC system
   L-cysteate(1-) [extracellular space] + ATP [cytosol] + H2O [cytosol] => L-cysteate(1-) [cytosol] + ADP [cytosol] + H+ [cytosol] + phosphate [cytosol]
   Genes: (g.23426.CDS.1945 or g.23426.CDS.1967) and g.23426.CDS.2596 and (g.23426.CDS.2264 or g.23426.CDS.453)

86. L-leucine reversible transport via proton symport
   H+ [extracellular space] + L-leucine [extracellular space] <=> H+ [cytosol] + L-leucine [cytosol]
   Genes: g.23426.CDS.565

87. L-Lactate Reversible Transport via Proton Symport
   H+ [extracellular space] + L-lactate [extracellular space] <=> H+ [cytosol] + L-lactate [cytosol]
   Genes: g.23426.CDS.629

88. maltose transport via PEP:Pyr PTS
   Maltose [extracellular space] + Phosphoenolpyruvate [cytosol] => Maltose 6-phosphate [cytosol] + Pyruvate [cytosol]
   Genes: g.23426.CDS.2648 and unknown gene and g.23426.CDS.1718 and unknown gene

89. D-mannose transport via PEP:Pyr PTS
   D-Mannose [extracellular space] + Phosphoenolpyruvate [cytosol] => D-Mannose 6-phosphate [cytosol] + Pyruvate [cytosol]
   Genes: g.23426.CDS.2648 and unknown gene and g.23426.CDS.1718 and unknown genes

90. L-methionyl-L-alanine transport via ABC system
   ATP [cytosol] + H2O [cytosol] + L-methionyl-L-alanine [extracellular space] => ADP [cytosol] + H+ [cytosol] + L-methionyl-L-alanine [cytosol] + phosphate [cytosol]
   Genes: (g.23426.CDS.2431 or g.23426.CDS.2417) or (g.23426.CDS.2578 or g.23426.CDS.2327)

91. D-methionine transport via ABC system
   ATP [cytosol] + H2O [cytosol] + D-Methionine [extracellular space] => ADP [cytosol] + H+ [cytosol] + D-Methionine [cytosol] + phosphate [cytosol]
   Genes: (g.23426.CDS.842 or g.23426.CDS.976) and unknown gene and (g.23426.CDS.69 or g.23426.CDS.400 or g.23426.CDS.177 or g.23426.CDS.1307)

92. L-methionine S-oxide transport via ABC system
   ATP [cytosol] + H2O [cytosol] + L-Methionine Sulfoxide [extracellular space] => ADP [cytosol] + H+ [cytosol] + L-Methionine Sulfoxide [cytosol] + phosphate [cytosol]
   Genes: unknown gene and (g.23426.CDS.1307 or g.23426.CDS.177 or g.23426.CDS.400 or g.23426.CDS.69) and (g.23426.CDS.842 or g.23426.CDS.976)

93. L-methionine R-oxide transport via ABC system
   ATP [cytosol] + H2O [cytosol] + L-methionine-R-sulfoxide [extracellular space] => ADP [cytosol] + H+ [cytosol] + L-methionine-R-sulfoxide [cytosol] + phosphate [cytosol]
   Genes: (g.23426.CDS.842 or g.23426.CDS.976) and unknown gene and (g.23426.CDS.69 or g.23426.CDS.1307 or g.23426.CDS.400 or g.23426.CDS.177)

94. L-methionine transport via ABC system
   ATP [cytosol] + H2O [cytosol] + L-methionine [extracellular space] => ADP [cytosol] + H+ [cytosol] + L-methionine [cytosol] + phosphate [cytosol]
   Genes: (g.23426.CDS.69 or g.23426.CDS.400 or g.23426.CDS.177 or g.23426.CDS.1307) and unknown gene and (g.23426.CDS.842 or g.23426.CDS.976)

95. L-methionine reversible transport via proton symport
   H+ [extracellular space] + L-methionine [extracellular space] <=> H+ [cytosol] + L-methionine [cytosol]

96. Menaquinone Secretion/ Uptake (Menaquinone 8)
   Menaquinone 8 [cytosol] <=> Menaquinone 8 [extracellular space]

97. mannitol transport via PEP:Pyr PTS
   D-Mannitol [extracellular space] + Phosphoenolpyruvate [cytosol] => D-Mannitol 1-phosphate [cytosol] + Pyruvate [cytosol]
   Genes: unknown genes and g.23426.CDS.2648 and g.23426.CDS.1718

98. manganese transport in via proton symport
   H+ [extracellular space] + Mn2+ [extracellular space] => H+ [cytosol] + Mn2+ [cytosol]
   Genes: unknown gene

99. MOPS transport via ABC system
   ATP [cytosol] + H2O [cytosol] + 3-(n-Morpholino)Propanesulfonic Acid [extracellular space] => ADP [cytosol] + H+ [cytosol] + 3-(n-Morpholino)Propanesulfonic Acid [cytosol] + phosphate [cytosol]
   Genes: (g.23426.CDS.453 or g.23426.CDS.2264) and g.23426.CDS.2596 and (g.23426.CDS.1945 or g.23426.CDS.1967)

100. methanesulfonate transport via ABC system (periplasm)
   ATP [cytosol] + H2O [cytosol] + methanesulfonate [extracellular space] => ADP [cytosol] + H+ [cytosol] + methanesulfonate [cytosol] + phosphate [cytosol]
   Genes: (g.23426.CDS.1967 or g.23426.CDS.1945) and (g.23426.CDS.2264 or g.23426.CDS.453) and g.23426.CDS.2596

101. Nicotinic acid transport by proton symport reversible
   H+ [cytosol] + Nicotinate [cytosol] <=> H+ [extracellular space] + Nicotinate [extracellular space]

102. Transport of Ammonium ion
   Ammonium [extracellular space] <=> Ammonium [cytosol]
   Genes: g.23426.CDS.1314 or g.23426.CDS.1713 or g.23426.CDS.988

103. nitrite transport in via proton symport, reversible
   H+ [extracellular space] + Nitrite [extracellular space] <=> H+ [cytosol] + Nitrite [cytosol]
   Genes: g.23426.CDS.980 or g.23426.CDS.1685

104. nitrate transport via ABC system
   ATP [cytosol] + H2O [cytosol] + Nitrate [extracellular space] => ADP [cytosol] + H+ [cytosol] + Nitrate [cytosol] + phosphate [cytosol]
   Genes: 1046625.3.peg.961

105. nitrate transport in via proton symport
   H+ [extracellular space] + Nitrate [extracellular space] => H+ [cytosol] + Nitrate [cytosol]
   Genes: g.23426.CDS.980 or g.23426.CDS.1685

106. O2 Transport (Diffusion)
   O2 [extracellular space] <=> O2 [cytosol]
   Genes: unknown gene

107. Fatty Acid Transport via Diffusion
   octadecenoate (n-C18:1) [extracellular space] <=> octadecenoate (n-C18:1) [cytosol]

108. orntithine reversible transport in via proton symport
   H+ [extracellular space] + Ornithine [extracellular space] <=> H+ [cytosol] + Ornithine [cytosol]

109. Lead (Pb+2) ABC transporter
   ATP [cytosol] + H2O [cytosol] + Lead [cytosol] => ADP [cytosol] + H+ [cytosol] + Lead [extracellular space] + phosphate [cytosol]
   Genes: g.23426.CDS.2846

110. L-phenylalanine reversible transport via proton symport
   H+ [extracellular space] + L-phenylalanine [extracellular space] <=> H+ [cytosol] + L-phenylalanine [cytosol]
   Genes: unknown gene and (g.23426.CDS.1801 or g.23426.CDS.2581 or g.23426.CDS.1113 or g.23426.CDS.1417 or g.23426.CDS.76 or g.23426.CDS.929)

111. phosphate transport via ABC system, EC 3.6.3.27
   ATP [cytosol] + H2O [cytosol] + phosphate [extracellular space] => ADP [cytosol] + H+ [cytosol] + 2 phosphate [cytosol]
   Genes: g.23426.CDS.788 and g.23426.CDS.305 and g.23426.CDS.667 and g.23426.CDS.454

112. Transport of Orthophosphate
   H+ [extracellular space] + phosphate [extracellular space] <=> H+ [cytosol] + phosphate [cytosol]
   Genes: g.23426.CDS.2523

113. PIt7ir
   3 Sodium [extracellular space] + phosphate [extracellular space] => 3 Sodium [cytosol] + phosphate [cytosol]
   Genes: g.23426.CDS.1066

114. Diphosphate export via proton symport
   H+ [cytosol] + Diphosphate [cytosol] => H+ [extracellular space] + Diphosphate [extracellular space]
   Genes: g.23426.CDS.2523

115. Transport of Proline via Pat4
   L-proline [extracellular space] <=> L-proline [cytosol]
   Genes: g.23426.CDS.2788

116. L proline transport in via proton symport
   H+ [extracellular space] + L-proline [extracellular space] => H+ [cytosol] + L-proline [cytosol]
   Genes: g.23426.CDS.2788

117. Na+/Proline-L Symporter
   Sodium [extracellular space] + L-proline [extracellular space] => Sodium [cytosol] + L-proline [cytosol]
   Genes: g.23426.CDS.868

118. Pyridoxamine transport via ECF transporter
   ATP [cytosol] + H2O [cytosol] + Pyridoxamine [extracellular space] => ADP [cytosol] + H+ [cytosol] + phosphate [cytosol] + Pyridoxamine [cytosol]

119. Pyridoxine transport via ECF transporter
   ATP [cytosol] + H2O [cytosol] + Pyridoxine [extracellular space] => ADP [cytosol] + H+ [cytosol] + phosphate [cytosol] + Pyridoxine [cytosol]

120. Pyridoxal transport via ECF transporter
   ATP [cytosol] + H2O [cytosol] + Pyridoxal [extracellular space] => ADP [cytosol] + H+ [cytosol] + phosphate [cytosol] + Pyridoxal [cytosol]

121. Ubiquinone-8 uptake via ABC transporter
   ATP [cytosol] + H2O [cytosol] + Ubiquinone-8 [extracellular space] => ADP [cytosol] + H+ [cytosol] + phosphate [cytosol] + Ubiquinone-8 [cytosol]

122. salicin transport via PEP:Pyr PTS
   Phosphoenolpyruvate [cytosol] + Salicin [extracellular space] => Pyruvate [cytosol] + Salicin 6-phosphate [cytosol]
   Genes: g.23426.CDS.2648 and unknown genes and g.23426.CDS.1718

123. D sorbitol transport via PEPPyr PTS
   Phosphoenolpyruvate [cytosol] + D-glucitol [extracellular space] => Pyruvate [cytosol] + D-Sorbitol 6-phosphate [cytosol]
   Genes: unknown gene and g.23426.CDS.2648 and g.23426.CDS.1718 and unknown genes

124. L-serine reversible transport via proton symport
   H+ [extracellular space] + L-serine [extracellular space] <=> H+ [cytosol] + L-serine [cytosol]
   Genes: g.23426.CDS.1751 or g.23426.CDS.2145

125. Siroheme transport via ABC system
   ATP [cytosol] + H2O [cytosol] + Siroheme [extracellular space] => ADP [cytosol] + H+ [cytosol] + phosphate [cytosol] + Siroheme [cytosol]

126. sulfate transport in via proton symport
   H+ [extracellular space] + sulfate [extracellular space] <=> H+ [cytosol] + sulfate [cytosol]
   Genes: g.23426.CDS.1433 or g.23426.CDS.820

127. spermidine transport via ABC system, EC 3.6.3.31
   ATP [cytosol] + H2O [cytosol] + Spermidine [extracellular space] => ADP [cytosol] + H+ [cytosol] + phosphate [cytosol] + Spermidine [cytosol]
   Genes: unknown gene

128. succinate transport via proton symport
   H+ [extracellular space] + Succinate [extracellular space] <=> H+ [cytosol] + Succinate [cytosol]

129. sucrose transport via PEP:Pyr PTS
   Phosphoenolpyruvate [cytosol] + Sucrose [extracellular space] => Pyruvate [cytosol] + Sucrose 6-phosphate [cytosol]
   Genes: unknown genes and g.23426.CDS.1718 and g.23426.CDS.2648

130. sulfoacetate transport via ABC system
   ATP [cytosol] + H2O [cytosol] + sulfoacetate [extracellular space] => ADP [cytosol] + H+ [cytosol] + phosphate [cytosol] + sulfoacetate [cytosol]
   Genes: (g.23426.CDS.1945 or g.23426.CDS.1967) and (g.23426.CDS.453 or g.23426.CDS.2264) and g.23426.CDS.2596

131. sulfate transport via ABC system, EC 3.6.3.25
   ATP [cytosol] + H2O [cytosol] + sulfate [extracellular space] => ADP [cytosol] + H+ [cytosol] + phosphate [cytosol] + sulfate [cytosol]
   Genes: g.23426.CDS.848 and g.23426.CDS.639 and g.23426.CDS.237 and g.23426.CDS.148

132. taurine transport via ABC system, EC 3.6.3.36
   ATP [cytosol] + H2O [cytosol] + Taurine [extracellular space] => ADP [cytosol] + H+ [cytosol] + phosphate [cytosol] + Taurine [cytosol]
   Genes: (g.23426.CDS.2596 and (g.23426.CDS.2264 or g.23426.CDS.453) and (g.23426.CDS.1945 or g.23426.CDS.1967)) or g.23426.CDS.654

133. Thymidine Transport in via Proton Symport Reversible
   H+ [extracellular space] + Thymidine [extracellular space] <=> H+ [cytosol] + Thymidine [cytosol]

134. thiamine transport via ABC system
   ATP [cytosol] + H2O [cytosol] + Thiamin [extracellular space] => ADP [cytosol] + H+ [cytosol] + phosphate [cytosol] + Thiamin [cytosol]

135. L-threonine reversible transport via proton symport
   H+ [extracellular space] + L-threonine [extracellular space] <=> H+ [cytosol] + L-threonine [cytosol]

136. trehalose transport via PEP:Pyr PTS, EC 2.7.1.69
   Phosphoenolpyruvate [cytosol] + Trehalose [extracellular space] => Pyruvate [cytosol] + alpha,alpha-Trehalose 6-phosphate [cytosol]
   Genes: unknown genes and g.23426.CDS.1718 and g.23426.CDS.2648

137. L-tryptophan reversible transport via proton symport
   H+ [extracellular space] + L-tryptophan [extracellular space] <=> H+ [cytosol] + L-tryptophan [cytosol]
   Genes: g.23426.CDS.76 or g.23426.CDS.929 or g.23426.CDS.1113 or g.23426.CDS.1417 or g.23426.CDS.1801 or g.23426.CDS.2581

138. thiosulfate transport via ABC system, EC 3.6.3.25
   ATP [cytosol] + H2O [cytosol] + thiosulfate(2-) [extracellular space] => ADP [cytosol] + H+ [cytosol] + phosphate [cytosol] + thiosulfate(2-) [cytosol]
   Genes: g.23426.CDS.639 or g.23426.CDS.848

139. L-tyrosine reversible transport via proton symport
   H+ [extracellular space] + L-tyrosine [extracellular space] <=> H+ [cytosol] + L-tyrosine [cytosol]
   Genes: g.23426.CDS.1113 or g.23426.CDS.1417 or g.23426.CDS.76 or g.23426.CDS.929 or g.23426.CDS.1801 or g.23426.CDS.2581

140. uracil transport in via proton symport
   H+ [extracellular space] + uracil [extracellular space] => H+ [cytosol] + uracil [cytosol]
   Genes: g.23426.CDS.863

141. Uridine Transport in via Proton Symport Reversible
   H+ [extracellular space] + Uridine [extracellular space] <=> H+ [cytosol] + Uridine [cytosol]

142. L-valine reversible transport via proton symport
   H+ [extracellular space] + L-valine [extracellular space] <=> H+ [cytosol] + L-valine [cytosol]
   Genes: g.23426.CDS.565

143. xanthine transport in via proton symport
   H+ [extracellular space] + Xanthine [extracellular space] => H+ [cytosol] + Xanthine [cytosol]
   Genes: g.23426.CDS.2984

144. Major Facilitator(MFS) TCDB:2.A.1.14.6
   Chloride [extracellular space] <=> Chloride [cytosol]
   Genes: unknown gene

145. Copper transport via ABC system, EC 3.6.3.4
   ATP [cytosol] + Cu2+ [extracellular space] + H2O [cytosol] => ADP [cytosol] + Cu2+ [cytosol] + H+ [cytosol] + phosphate [cytosol]
   Genes: g.23426.CDS.2846

146. Copper export via ATPase, EC 3.6.3, 3.6.3.4
   ATP [cytosol] + Cu2+ [cytosol] + H2O [cytosol] => ADP [cytosol] + Cu2+ [extracellular space] + H+ [cytosol] + phosphate [cytosol]
   Genes: g.23426.CDS.2846

147. L-lysine reversible transport via proton symport
   H+ [extracellular space] + L-lysine [extracellular space] <=> H+ [cytosol] + L-lysine [cytosol]
   Genes: g.23426.CDS.3031

148. L-lysine transport out via proton antiport (cytoplasm to extracellular)
   H+ [extracellular space] + L-lysine [cytosol] => H+ [cytosol] + L-lysine [extracellular space]
   Genes: g.23426.CDS.209

149. magnesium transport via ABC system, EC 3.6.3.2
   ATP [cytosol] + H2O [cytosol] + magnesium [extracellular space] => ADP [cytosol] + H+ [cytosol] + magnesium [cytosol] + phosphate [cytosol]
   Genes: unknown gene

150. magnesium transport in/out via permease (no H+)
   magnesium [cytosol] <=> magnesium [extracellular space]
   Genes: g.23426.CDS.2252 or g.23426.CDS.1670

151. propionate transporter, irreversible
   Propionate [cytosol] => Propionate [extracellular space]

152. propionate transport in via proton symport irreversible
   H+ [extracellular space] + Propionate [extracellular space] => H+ [cytosol] + Propionate [cytosol]